One subsystem of Path2Models BMID000000142804, a genome-scale metabolic model of Enterococcus sp. 7L76: 17 reactions and 16 genes.
The model assigns no subsystems; reactions are grouped by the KEGG pathway of their KEGG reaction, so a group may be only a fragment of its pathway. Arrows are two-way because the pipeline did not curate directions.

reaction | equation | compartment | EC | gene rule | PMID
D-fructose-1,6-bisphosphate D-glyceraldehyde-3-phosphate-lyase (glycerone-phosphate-forming) | D-fructofuranose 1,6-bisphosphate(4-) ⇌ D-glyceraldehyde 3-phosphate + glycerone phosphate | intracellular | 4.1.2.13 | ENT_05930 | -
2-dehydro-3-deoxy-D-gluconate-6-phosphate D-glyceraldehyde-3-phosphate-lyase | pyruvate + D-glyceraldehyde 3-phosphate ⇌ 2-dehydro-3-deoxy-6-phosphonato-D-gluconate(3-) | intracellular | 4.1.2.-, 4.1.2.14 | ENT_15780 | -
ATP:2-dehydro-3-deoxy-D-gluconate 6-phosphotransferase | H(+) + 2-dehydro-3-deoxy-6-phosphonato-D-gluconate(3-) + ADP ⇌ ATP + 2-dehydro-3-deoxy-D-gluconate | intracellular | 2.7.1.45 | ENT_22510 or ENT_25650 | -
2-deoxy-D-ribose-5-phosphate acetaldehyde-lyase (D-glyceraldehyde-3-phosphate-forming) | D-glyceraldehyde 3-phosphate + acetaldehyde ⇌ 2-deoxy-D-ribofuranose 5-phosphate(2-) | intracellular | 4.1.2.4 | ENT_02470 | -
R02750 | H(+) + 2-deoxy-D-ribofuranose 5-phosphate(2-) + ADP ⇌ ATP + Deoxyribose | intracellular | 2.7.1.15 | ENT_27080 | -
sedoheptulose-7-phosphate:D-glyceraldehyde-3-phosphate glyceronetransferase | D-erythrose 4-phosphate(2-) + beta-D-fructofuranose 6-phosphate(2-) ⇌ sedoheptulose 7-phosphate(2-) + D-glyceraldehyde 3-phosphate | intracellular | 2.2.1.2 | ENT_15770 | -
ATP:D-fructose-6-phosphate 1-phosphotransferase | H(+) + D-fructofuranose 1,6-bisphosphate(4-) + ADP ⇌ ATP + beta-D-fructofuranose 6-phosphate(2-) | intracellular | 2.7.1.11 | ENT_30720 | -
D-Fructose-1,6-bisphosphate 1-phosphohydrolase | H2O + D-fructofuranose 1,6-bisphosphate(4-) ⇌ beta-D-fructofuranose 6-phosphate(2-) + phosphate | intracellular | 3.1.3.11 | ENT_30720 | -
ADP:D-fructose-6-phosphate 1-phosphotransferase | H(+) + AMP + D-fructofuranose 1,6-bisphosphate(4-) ⇌ ADP + beta-D-fructofuranose 6-phosphate(2-) | intracellular | 2.7.1.146 | ENT_30720 | -
ATP:D-ribose-5-phosphate diphosphotransferase | H(+) + AMP + 5-phosphoribosyl diphosphate ⇌ ATP + D-ribose 5-phosphate | intracellular | 2.7.6.1 | ENT_29050 | -
ATP:D-ribose 5-phosphotransferase | H(+) + ADP + D-ribose 5-phosphate ⇌ ATP + beta-D-ribose | intracellular | 2.7.1.15 | ENT_27080 | -
D-ribose-5-phosphate aldose-ketose-isomerase | D-ribulose 5-phosphate(2-) ⇌ D-ribose 5-phosphate | intracellular | 5.3.1.20, 5.3.1.6 | ENT_02650 | -
D-Ribulose-5-phosphate 3-epimerase | D-xylulose 5-phosphate(2-) ⇌ D-ribulose 5-phosphate(2-) | intracellular | 5.1.3.1 | ENT_28620 | -
6-phospho-D-gluconate:NADP+ 2-oxidoreductase (decarboxylating) | CO(2) + D-ribulose 5-phosphate(2-) + NADPH ⇌ 6-phosphonatooxy-D-gluconate + NADP(+) | intracellular | 1.1.1.-, 1.1.1.44 | ENT_28850 or ENT_30760 | -
6-Phospho-D-glucono-1,5-lactone lactonohydrolase | H2O + 6-O-phosphono-D-glucono-1,5-lactone ⇌ H(+) + 6-phosphonatooxy-D-gluconate | intracellular | 3.1.1.31 | ENT_12660 | -
ATP:D-Gluconate 6-phosphotransferase | H(+) + 6-phosphonatooxy-D-gluconate + ADP ⇌ ATP + D-gluconate | intracellular | 2.7.1.12 | ENT_29830 | -
D-glucose-6-phosphate:NADP+ 1-oxidoreductase | H(+) + 6-O-phosphono-D-glucono-1,5-lactone + NADPH ⇌ NADP(+) + beta-D-glucose 6-phosphate(2-) | intracellular | 1.1.1.49 | ENT_20830 | -

Genes: ENT_05930, ENT_30720, ENT_15780, ENT_27080, ENT_02470, ENT_29050, ENT_02650, ENT_28620, ENT_28850, ENT_30760, ENT_12660, ENT_20830, ENT_22510, ENT_25650, ENT_29830, ENT_15770

Subsystem: Pentose phosphate pathway